Folate biosynthesis in Syntrophomonas sp. DTU018
Subsystem of 1671629.0 (lanl/friendlyNets), a genome-scale metabolic model of Syntrophomonas sp. DTU018. It holds 8 reactions and 4 genes.
The model file names no subsystems; reactions are grouped by the subsystem or pathway that their identifiers have in BiGG, VMH, KEGG or MetaCyc, so a group may be only a fragment of its pathway.

1. ATP:2-amino-4-hydroxy-6-hydroxymethyl-7,8-dihydropteridine 6'-pyrophosphotransferase (rxn02503_c0), EC 2.7.6.3
   6-hydroxymethyl dihydropterin + ATP → AMP + H+ + 2-Amino-4-hydroxy-6-hydroxymethyl-7-8-dihydropteridinediphosphate  (cytosol)
   Genes: HCF70131.1

2. 2-amino-4-hydroxy-6-hydroxymethyl-7,8-dihydropteridine-diphosphate:4-aminobenzoate 2-amino-4-hydroxydihydropteridine-6-methenyltransferase (rxn02201_c0), EC 2.5.1.15
   ABEE + 2-Amino-4-hydroxy-6-hydroxymethyl-7-8-dihydropteridinediphosphate → PPi + H+ + Dihydropteroate  (cytosol)
   Genes: HCF70131.1 or HCF70129.1

3. 2-amino-4-hydroxy-6-hydroxymethyl-7,8-dihydropteridine:4-aminobenzoate 2-amino-4-hydroxydihydropteridine-6-methenyltransferase (rxn02200_c0), EC 2.5.1.15
   ABEE + 6-hydroxymethyl dihydropterin ⇌ H2O + Dihydropteroate  (cytosol)
   Genes: HCF70131.1 or HCF70129.1

4. GTP 8,9-hydrolase (rxn00302_c0), EC 3.5.4.16
   H2O + GTP → Formamidopyrimidine nucleoside triphosphate  (cytosol)
   Genes: HCF71508.1

5. formamidopyrimidine nucleoside triphosphate amidohydrolase (rxn03419_c0), EC 3.5.4.16
   Formamidopyrimidine nucleoside triphosphate + H2O ⇌ 2,5-Diaminopyrimidine nucleoside triphosphate + Formate + H+  (cytosol)
   Genes: HCF71508.1

6. 2,5-Diaminopyrimidine nucleoside triphosphate mutase (rxn03421_c0), EC 3.5.4.16
   2,5-Diaminopyrimidine nucleoside triphosphate ⇌ 2,5-Diamino-6-(5'-triphosphoryl-3',4'-trihydroxy-2'-oxopentyl)- amino-4-oxopyrimidine  (cytosol)
   Genes: HCF71508.1

7. 2-Amino-4-hydroxy-6-(erythro-1,2,3-trihydroxypropyl) dihydropteridine triphosphate hydrolase (rxn03174_c0), EC 3.5.4.16
   2,5-Diamino-6-(5'-triphosphoryl-3',4'-trihydroxy-2'-oxopentyl)- amino-4-oxopyrimidine → 7,8-Dihydroneopterin 3'-triphosphate + H2O  (cytosol)
   Genes: HCF71508.1

8. 2-Amino-4-hydroxy-6-(erythro-1,2,3-trihydroxypropyl) dihydropteridine triphosphate phosphohydrolase (alkaline optimum) (rxn03167_c0), EC 3.1.3.1
   3 H2O + 7,8-Dihydroneopterin 3'-triphosphate → Dihydroneopterin + 3 Phosphate + 3 H+  (cytosol)
   Genes: HCF71285.1

Genes: HCF70131.1, HCF70129.1, HCF71508.1, HCF71285.1